A KEGG organism pathway
Organism: Candidatus Riesia pediculicola (Prokaryotes > Bacteria > Enterobacteria > Riesia)
The steps and any description are KEGG's general ones. This genome's genes are matched to them by orthology.
Only part of this genome's gene assignments is listed here.

Reaction sequence 1
Step 1: Malonyl-[acyl-carrier protein] => Malonyl-[acp] methyl ester. S-Adenosyl-L-methionine + Malonyl-[acyl-carrier protein] <=> S-Adenosyl-L-homocysteine + Malonyl-[acp] methyl ester (R09543, EC 2.1.1.197). Catalysed by malonyl-CoA O-methyltransferase: bioC (RIEPE_0565).
Step 2: Malonyl-[acp] methyl ester => 3-Ketoglutaryl-[acp] methyl ester. Malonyl-[acp] methyl ester + Malonyl-[acyl-carrier protein] <=> 3-Ketoglutaryl-[acp] methyl ester + CO2 + Acyl-carrier protein (R10115, EC 2.3.1.41). Catalysed by 3-oxoacyl-[acyl-carrier-protein] synthase I: RIEPE_0502.
Step 3: 3-Ketoglutaryl-[acp] methyl ester => 3-Hydroxyglutaryl-[acp] methyl ester. 3-Ketoglutaryl-[acp] methyl ester + NADPH + H+ <=> 3-Hydroxyglutaryl-[acp] methyl ester + NADP+ (R10116, EC 1.1.1.100). Catalysed by 3-oxoacyl-[acyl-carrier protein] reductase: RIEPE_0396.
Step 4: 3-Hydroxyglutaryl-[acp] methyl ester => Enoylglutaryl-[acp] methyl ester. 3-Hydroxyglutaryl-[acp] methyl ester <=> Enoylglutaryl-[acp] methyl ester + H2O (R10117, EC 4.2.1.59). Catalysed by 3-hydroxyacyl-[acyl-carrier-protein] dehydratase: fabZ (RIEPE_0351).
Step 5: Enoylglutaryl-[acp] methyl ester => Glutaryl-[acp] methyl ester. Enoylglutaryl-[acp] methyl ester + NADPH + H+ <=> Glutaryl-[acp] methyl ester + NADP+ (R10118, EC 1.3.1.10). Catalysed by enoyl-[acyl-carrier protein] reductase I: RIEPE_0128.
Step 6: Glutaryl-[acp] methyl ester => 3-Ketopimeloyl-[acp] methyl ester. Glutaryl-[acp] methyl ester + Malonyl-[acyl-carrier protein] <=> 3-Ketopimeloyl-[acp] methyl ester + CO2 + Acyl-carrier protein (R10119, EC 2.3.1.41). Catalysed by 3-oxoacyl-[acyl-carrier-protein] synthase I: RIEPE_0502.
Step 7: 3-Ketopimeloyl-[acp] methyl ester => 3-Hydroxypimeloyl-[acp] methyl ester. 3-Ketopimeloyl-[acp] methyl ester + NADPH + H+ <=> 3-Hydroxypimeloyl-[acp] methyl ester + NADP+ (R10120, EC 1.1.1.100). Catalysed by 3-oxoacyl-[acyl-carrier protein] reductase: RIEPE_0396.
Step 8: 3-Hydroxypimeloyl-[acp] methyl ester => Enoylpimeloyl-[acp] methyl ester. 3-Hydroxypimeloyl-[acp] methyl ester <=> Enoylpimeloyl-[acp] methyl ester + H2O (R10121, EC 4.2.1.59). Catalysed by 3-hydroxyacyl-[acyl-carrier-protein] dehydratase: fabZ.
Step 9: Enoylpimeloyl-[acp] methyl ester => Pimeloyl-[acyl-carrier protein] methyl ester. Enoylpimeloyl-[acp] methyl ester + NADPH + H+ <=> Pimeloyl-[acyl-carrier protein] methyl ester + NADP+ (R10122, EC 1.3.1.10). Catalysed by enoyl-[acyl-carrier protein] reductase I: RIEPE_0128.
Step 10: Pimeloyl-[acyl-carrier protein] methyl ester => Pimeloyl-[acyl-carrier protein]. Pimeloyl-[acyl-carrier protein] methyl ester + H2O <=> Pimeloyl-[acyl-carrier protein] + Methanol (R09725, EC 3.1.1.85). Catalysed by pimeloyl-[acyl-carrier protein] methyl ester esterase: bioH (RIEPE_0035).

Reaction sequence 2
Step 1: Pantothenate => D-4'-Phosphopantothenate. ATP + Pantothenate <=> ADP + D-4'-Phosphopantothenate (R03018, EC 2.7.1.33). Catalysed by type I pantothenate kinase: RIEPE_0416.
Step 2: D-4'-Phosphopantothenate => (R)-4'-Phosphopantothenoyl-L-cysteine. CTP + D-4'-Phosphopantothenate + L-Cysteine <=> CMP + Diphosphate + (R)-4'-Phosphopantothenoyl-L-cysteine (R04231, EC 6.3.2.5). Catalysed by phosphopantothenoylcysteine decarboxylase / phosphopantothenate---cysteine ligase: coaBC (RIEPE_0031).
Step 3: (R)-4'-Phosphopantothenoyl-L-cysteine => Pantetheine 4'-phosphate. (R)-4'-Phosphopantothenoyl-L-cysteine <=> Pantetheine 4'-phosphate + CO2 (R03269, EC 4.1.1.36). Catalysed by phosphopantothenoylcysteine decarboxylase / phosphopantothenate---cysteine ligase: coaBC.
Step 4: Pantetheine 4'-phosphate => Dephospho-CoA. ATP + Pantetheine 4'-phosphate <=> Diphosphate + Dephospho-CoA (R03035, EC 2.7.7.3). Catalysed by pantetheine-phosphate adenylyltransferase: RIEPE_0516.
Step 5: Dephospho-CoA => CoA. ATP + Dephospho-CoA <=> ADP + CoA (R00130, EC 2.7.1.24). Catalysed by dephospho-CoA kinase: coaE (RIEPE_0341).

Reaction sequence 3
Step 1: Pimeloyl-[acyl-carrier protein] => 8-Amino-7-oxononanoate. Pimeloyl-[acyl-carrier protein] + L-Alanine <=> 8-Amino-7-oxononanoate + Acyl-carrier protein + CO2 (R10124, EC 2.3.1.47). Catalysed by 8-amino-7-oxononanoate synthase: RIEPE_0564.
Step 2: New starting compound: Pimeloyl-CoA => 8-Amino-7-oxononanoate. Pimeloyl-CoA + L-Alanine <=> 8-Amino-7-oxononanoate + CoA + CO2 (R03210, EC 2.3.1.47). Catalysed by 8-amino-7-oxononanoate synthase: RIEPE_0564.
Step 3: 8-Amino-7-oxononanoate => 7,8-Diaminononanoate. S-Adenosyl-L-methionine + 8-Amino-7-oxononanoate <=> S-Adenosyl-4-methylthio-2-oxobutanoate + 7,8-Diaminononanoate (R03231, EC 2.6.1.62). Catalysed by adenosylmethionine---8-amino-7-oxononanoate aminotransferase: bioA (RIEPE_0562).
Step 4: 7,8-Diaminononanoate => Dethiobiotin. ATP + 7,8-Diaminononanoate + CO2 <=> ADP + Orthophosphate + Dethiobiotin (R03182, EC 6.3.3.3). Catalysed by dethiobiotin synthetase: bioD (RIEPE_0566).
Step 5: Dethiobiotin => Biotin. Dethiobiotin + Sulfur donor + 2 S-Adenosyl-L-methionine + 2 e- + 2 H+ <=> Biotin + 2 L-Methionine + 2 5'-Deoxyadenosine (R01078, EC 2.8.1.6). Catalysed by biotin synthase: bioB (RIEPE_0563).

Reaction sequence 4
Step 1: Octanoyl-[acp] => [Lipoyl-carrier protein E2]-N6-octanoyl-L-lysine. Octanoyl-[acp] + Lipoyl-carrier protein E2 <=> [Lipoyl-carrier protein E2]-N6-octanoyl-L-lysine + Acyl-carrier protein (R12427, EC 2.3.1.181). Catalysed by lipoyl(octanoyl) transferase: lipB (RIEPE_0089).
Step 2: [Lipoyl-carrier protein E2]-N6-octanoyl-L-lysine => Enzyme N6-(dihydrolipoyl)lysine. [Lipoyl-carrier protein E2]-N6-octanoyl-L-lysine + [Fe-S] cluster scaffold protein carrying a [4Fe-4S]2+ cluster + 2 S-Adenosyl-L-methionine + 2 Reduced [2Fe-2S] ferredoxin + 8 H+ <=> Enzyme N6-(dihydrolipoyl)lysine + [Fe-S] cluster scaffold protein + 2 Hydrogen sulfide + 4 Fe2+ + 2 L-Methionine + 2 5'-Deoxyadenosine + 2 Oxidized [2Fe-2S] ferredoxin (R12423, EC 2.8.1.8). Catalysed by lipoyl synthase: lipA (RIEPE_0090).
Step 3: From the substrate of step 1: Octanoyl-[acp] => [Glycine cleavage system H]-N6-octanoyl-L-lysine. Octanoyl-[acp] + Glycine cleavage system H <=> [Glycine cleavage system H]-N6-octanoyl-L-lysine + Acyl-carrier protein (R12428, EC 2.3.1.181). Catalysed by lipoyl(octanoyl) transferase: lipB.
Step 4: [Glycine cleavage system H]-N6-octanoyl-L-lysine => Dihydrolipoylprotein. [Glycine cleavage system H]-N6-octanoyl-L-lysine + [Fe-S] cluster scaffold protein carrying a [4Fe-4S]2+ cluster + 2 S-Adenosyl-L-methionine + 2 Reduced [2Fe-2S] ferredoxin + 8 H+ <=> Dihydrolipoylprotein + [Fe-S] cluster scaffold protein + 2 Hydrogen sulfide + 4 Fe2+ + 2 L-Methionine + 2 5'-Deoxyadenosine + 2 Oxidized [2Fe-2S] ferredoxin (R12424, EC 2.8.1.8). Catalysed by lipoyl synthase: lipA.

Reaction sequence 5
Step 1: L-Glutamate => gamma-L-Glutamyl-L-cysteine. ATP + L-Glutamate + L-Cysteine <=> ADP + Orthophosphate + gamma-L-Glutamyl-L-cysteine (R00894, EC 6.3.2.2). Catalysed by glutamate---cysteine ligase: gshA (RIEPE_0054).
Step 2: gamma-L-Glutamyl-L-cysteine => Glutathione. ATP + gamma-L-Glutamyl-L-cysteine + Glycine <=> ADP + Orthophosphate + Glutathione (R00497, EC 6.3.2.3). Catalysed by glutathione synthase: RIEPE_0063.

Reaction sequence 6 (genes listed for only part of it)
Step 1: GTP => 2,5-Diamino-6-(5-phospho-D-ribosylamino)pyrimidin-4(3H)-one. GTP + 4 H2O <=> Formate + 2,5-Diamino-6-(5-phospho-D-ribosylamino)pyrimidin-4(3H)-one + 2 Orthophosphate (R00425, EC 3.5.4.25). Catalysed by GTP cyclohydrolase II: ribA (RIEPE_0290).
Step 2: 2,5-Diamino-6-(5-phospho-D-ribosylamino)pyrimidin-4(3H)-one => 5-Amino-6-(5'-phosphoribosylamino)uracil. 2,5-Diamino-6-(5-phospho-D-ribosylamino)pyrimidin-4(3H)-one + H2O <=> 5-Amino-6-(5'-phosphoribosylamino)uracil + Ammonia (R03459, EC 3.5.4.26). Catalysed by diaminohydroxyphosphoribosylaminopyrimidine deaminase / 5-amino-6-(5-phosphoribosylamino)uracil reductase: ribD (RIEPE_0178).
Step 3: 5-Amino-6-(5'-phosphoribosylamino)uracil => 5-Amino-6-(5'-phospho-D-ribitylamino)uracil. 5-Amino-6-(5'-phospho-D-ribitylamino)uracil + NADP+ <=> 5-Amino-6-(5'-phosphoribosylamino)uracil + NADPH + H+ (R03458, EC 1.1.1.193). Catalysed by diaminohydroxyphosphoribosylaminopyrimidine deaminase / 5-amino-6-(5-phosphoribosylamino)uracil reductase: ribD.
Step 4: 5-Amino-6-(5'-phospho-D-ribitylamino)uracil => 5-Amino-6-(1-D-ribitylamino)uracil. Reaction R07280.
Step 5: New starting compound: D-Ribulose 5-phosphate => L-3,4-Dihydroxybutan-2-one 4-phosphate. D-Ribulose 5-phosphate <=> L-3,4-Dihydroxybutan-2-one 4-phosphate + Formate (R07281, EC 4.1.99.12). Catalysed by 3,4-dihydroxy 2-butanone 4-phosphate synthase: ribB (RIEPE_0380).
Step 6: 5-Amino-6-(1-D-ribitylamino)uracil + L-3,4-Dihydroxybutan-2-one 4-phosphate => 6,7-Dimethyl-8-(D-ribityl)lumazine. 5-Amino-6-(1-D-ribitylamino)uracil + L-3,4-Dihydroxybutan-2-one 4-phosphate <=> 6,7-Dimethyl-8-(D-ribityl)lumazine + 2 H2O + Orthophosphate (R04457, EC 2.5.1.78). Catalysed by 6,7-dimethyl-8-ribityllumazine synthase: ribH (RIEPE_0177).
Step 7: 6,7-Dimethyl-8-(D-ribityl)lumazine => Riboflavin. 2 6,7-Dimethyl-8-(D-ribityl)lumazine <=> Riboflavin + 5-Amino-6-(1-D-ribitylamino)uracil (R00066, EC 2.5.1.9). Catalysed by riboflavin synthase: ribE (RIEPE_0456).
Step 8: Riboflavin => FMN. ATP + Riboflavin <=> ADP + FMN (R00549, EC 2.7.1.26). Catalysed by riboflavin kinase / FMN adenylyltransferase: ribF (RIEPE_0552).
Step 9: FMN => FAD. ATP + FMN <=> Diphosphate + FAD (R00161, EC 2.7.7.2). Catalysed by riboflavin kinase / FMN adenylyltransferase: ribF.

Reaction sequence 7 (genes listed for only part of it)
Step 1: Chorismate <=> 4-Hydroxybenzoate. Reaction R01302.
Step 2: 4-Hydroxybenzoate + all-trans-Polyprenyl diphosphate => 4-Hydroxy-3-polyprenylbenzoate. all-trans-Polyprenyl diphosphate + 4-Hydroxybenzoate <=> 4-Hydroxy-3-polyprenylbenzoate + Diphosphate (R05000, EC 2.5.1.39). Catalysed by 4-hydroxybenzoate polyprenyltransferase: ubiA (RIEPE_0521).
Step 3: 4-Hydroxy-3-polyprenylbenzoate => 2-Polyprenylphenol. 2-Polyprenylphenol + CO2 <=> 4-Hydroxy-3-polyprenylbenzoate (R04985, EC 4.1.1.98). Catalysed by 4-hydroxy-3-polyprenylbenzoate decarboxylase: RIEPE_0540; flavin prenyltransferase: RIEPE_0508.
Step 4: 2-Polyprenylphenol => 2-Polyprenyl-6-hydroxyphenol. Reaction R08768.
Step 5: 2-Polyprenyl-6-hydroxyphenol => 2-Polyprenyl-6-methoxyphenol. 2-Polyprenyl-6-hydroxyphenol + S-Adenosyl-L-methionine <=> 2-Polyprenyl-6-methoxyphenol + S-Adenosyl-L-homocysteine (R08769, EC 2.1.1.222). Catalysed by 2-polyprenyl-6-hydroxyphenyl methylase / 3-demethylubiquinone-9 3-methyltransferase: ubiG (RIEPE_0073).
Step 6: 2-Polyprenyl-6-methoxyphenol => 2-Methoxy-6-all-trans-polyprenyl-1,4-benzoquinol. 2-Polyprenyl-6-methoxyphenol + Oxygen <=> 2-Methoxy-6-all-trans-polyprenyl-1,4-benzoquinol + H2O (R12658, EC 1.14.13.-). Catalysed by 2-octaprenyl-6-methoxyphenol hydroxylase: RIEPE_0118.
Step 7: 2-Methoxy-6-all-trans-polyprenyl-1,4-benzoquinol => 5-Methoxy-2-methyl-3-(all-trans-polyprenyl)benzene-1,4-diol. S-Adenosyl-L-methionine + 2-Methoxy-6-all-trans-polyprenyl-1,4-benzoquinol <=> S-Adenosyl-L-homocysteine + 5-Methoxy-2-methyl-3-(all-trans-polyprenyl)benzene-1,4-diol (R09737, EC 2.1.1.201). Catalysed by demethylmenaquinone methyltransferase / 2-methoxy-6-polyprenyl-1,4-benzoquinol methylase: RIEPE_0542.
Step 8: 5-Methoxy-2-methyl-3-(all-trans-polyprenyl)benzene-1,4-diol => 3-Demethylubiquinol. 5-Methoxy-2-methyl-3-(all-trans-polyprenyl)benzene-1,4-diol + Reduced acceptor + Oxygen <=> 3-Demethylubiquinol + Acceptor + H2O (R12067, EC 1.14.99.60). Catalysed by 3-demethoxyubiquinol 3-hydroxylase: RIEPE_0077.
Step 9: 3-Demethylubiquinol => Ubiquinol. S-Adenosyl-L-methionine + 3-Demethylubiquinol <=> S-Adenosyl-L-homocysteine + Ubiquinol (R12657, EC 2.1.1.64). Catalysed by 2-polyprenyl-6-hydroxyphenyl methylase / 3-demethylubiquinone-9 3-methyltransferase: ubiG.

Reaction sequence 8 (genes listed for only part of it)
Step 1: D-Erythrose 4-phosphate <=> 4-Phospho-D-erythronate. Reaction R01825.
Step 2: 4-Phospho-D-erythronate <=> 2-Oxo-3-hydroxy-4-phosphobutanoate. 4-Phospho-D-erythronate + NAD+ <=> 2-Oxo-3-hydroxy-4-phosphobutanoate + NADH + H+ (R04210, EC 1.1.1.290). Catalysed by erythronate-4-phosphate dehydrogenase: RIEPE_0503.
Step 3: 2-Oxo-3-hydroxy-4-phosphobutanoate <=> O-Phospho-4-hydroxy-L-threonine. O-Phospho-4-hydroxy-L-threonine + 2-Oxoglutarate <=> 2-Oxo-3-hydroxy-4-phosphobutanoate + L-Glutamate (R05085, EC 2.6.1.52). Catalysed by phosphoserine aminotransferase: RIEPE_0192.
Step 4: O-Phospho-4-hydroxy-L-threonine => 2-Amino-3-oxo-4-phosphonooxybutyrate. O-Phospho-4-hydroxy-L-threonine + NAD+ <=> 2-Amino-3-oxo-4-phosphonooxybutyrate + NADH + H+ (R05681, EC 1.1.1.262). Catalysed by 4-hydroxythreonine-4-phosphate dehydrogenase: pdxA (RIEPE_0374).
Step 5: 2-Amino-3-oxo-4-phosphonooxybutyrate => 3-Amino-2-oxopropyl phosphate. 2-Amino-3-oxo-4-phosphonooxybutyrate <=> 3-Amino-2-oxopropyl phosphate + CO2 (R07406, EC 1.1.1.262). Catalysed by 4-hydroxythreonine-4-phosphate dehydrogenase: pdxA.
Step 6: 3-Amino-2-oxopropyl phosphate => Pyridoxine phosphate. 3-Amino-2-oxopropyl phosphate + 1-Deoxy-D-xylulose 5-phosphate <=> Pyridoxine phosphate + Orthophosphate + 2 H2O (R05838, EC 2.6.99.2). Catalysed by pyridoxine 5-phosphate synthase: pdxJ (RIEPE_0325).
Step 7: Pyridoxine phosphate => Pyridoxal phosphate. Reaction R00278.

Reaction sequence 9 (genes listed for only part of it)
Step 1: IMP => N6-(1,2-Dicarboxyethyl)-AMP. GTP + IMP + L-Aspartate <=> GDP + Orthophosphate + N6-(1,2-Dicarboxyethyl)-AMP (R01135, EC 6.3.4.4). Catalysed by adenylosuccinate synthase: purA (RIEPE_0256).
Step 2: N6-(1,2-Dicarboxyethyl)-AMP => AMP. N6-(1,2-Dicarboxyethyl)-AMP <=> Fumarate + AMP (R01083, EC 4.3.2.2). Catalysed by adenylosuccinate lyase: purB (RIEPE_0184).
Step 3: AMP => ADP. ATP + AMP <=> 2 ADP (R00127, EC 2.7.4.3). Catalysed by adenylate kinase: RIEPE_0305.
Step 4: ADP => ATP. Reaction R00331.

Reaction sequence 10 (genes listed for only part of it)
Step 1: UMP <=> UDP. ATP + UMP <=> ADP + UDP (R00158, EC 2.7.4.22). Catalysed by uridylate kinase: pyrH (RIEPE_0359).
Step 2: UDP <=> UTP. Reaction R00156.
Step 3: UTP => CTP. ATP + UTP + Ammonia <=> ADP + Orthophosphate + CTP (R00571, EC 6.3.4.2). Catalysed by CTP synthase: pyrG (RIEPE_0212). Alternatively: ATP + UTP + L-Glutamine + H2O <=> ADP + Orthophosphate + CTP + L-Glutamate (R00573, EC 6.3.4.2). Catalysed by CTP synthase: pyrG.
Step 4: CTP <=> CDP. Reaction R00570.

Reaction sequence 11 (genes listed for only part of it)
Step 1: Tetrahydrofolate => 5,10-Methylenetetrahydrofolate. 5,10-Methylenetetrahydrofolate + Glycine + H2O <=> Tetrahydrofolate + L-Serine (R00945, EC 2.1.2.1). Catalysed by glycine hydroxymethyltransferase: glyA (RIEPE_0331).
Step 2: 5,10-Methylenetetrahydrofolate <=> 5,10-Methenyltetrahydrofolate. 5,10-Methylenetetrahydrofolate + NADP+ <=> 5,10-Methenyltetrahydrofolate + NADPH (R01220, EC 1.5.1.5). Catalysed by methylenetetrahydrofolate dehydrogenase (NADP+) / methenyltetrahydrofolate cyclohydrolase: RIEPE_0300.
Step 3: 5,10-Methenyltetrahydrofolate <=> 10-Formyltetrahydrofolate. 5,10-Methenyltetrahydrofolate + H2O <=> 10-Formyltetrahydrofolate + H+ (R01655, EC 3.5.4.9). Catalysed by methylenetetrahydrofolate dehydrogenase (NADP+) / methenyltetrahydrofolate cyclohydrolase: RIEPE_0300.
Step 4: 10-Formyltetrahydrofolate => Tetrahydrofolate. Reaction R00943.

Reaction sequence 12 (genes listed for only part of it)
Step 1: L-Valine <=> 3-Methyl-2-oxobutanoic acid. Reaction R01214.
Step 2: 3-Methyl-2-oxobutanoic acid => 2-Dehydropantoate. 5,10-Methylenetetrahydrofolate + 3-Methyl-2-oxobutanoic acid + H2O <=> Tetrahydrofolate + 2-Dehydropantoate (R01226, EC 2.1.2.11). Catalysed by 3-methyl-2-oxobutanoate hydroxymethyltransferase: panB (RIEPE_A0001).
Step 3: 2-Dehydropantoate => (R)-Pantoate. (R)-Pantoate + NADP+ <=> 2-Dehydropantoate + NADPH + H+ (R02472, EC 1.1.1.169). Catalysed by 2-dehydropantoate 2-reductase: panE (RIEPE_A0009).
Step 4: New starting compound: L-Aspartate => beta-Alanine. Reaction R00489.
Step 5: (R)-Pantoate + beta-Alanine => Pantothenate. ATP + (R)-Pantoate + beta-Alanine <=> AMP + Diphosphate + Pantothenate (R02473, EC 6.3.2.1). Catalysed by pantoate--beta-alanine ligase: panC (RIEPE_A0002).

Further reactions
- L-Glutamate => L-Glutamyl-tRNA(Glu). tRNA(Glu) + L-Glutamate + ATP <=> L-Glutamyl-tRNA(Glu) + Diphosphate + AMP (R05578, EC 6.1.1.17). Catalysed by glutamyl-tRNA synthetase: gltX (RIEPE_0491).
- Demethylmenaquinol => Menaquinol. Demethylmenaquinol + S-Adenosyl-L-methionine <=> Menaquinol + S-Adenosyl-L-homocysteine (R09736, EC 2.1.1.163). Catalysed by demethylmenaquinone methyltransferase / 2-methoxy-6-polyprenyl-1,4-benzoquinol methylase: RIEPE_0542.
- Nicotinate D-ribonucleotide => Deamino-NAD+. ATP + Nicotinate D-ribonucleotide <=> Diphosphate + Deamino-NAD+ (R03005, EC 2.7.7.18). Catalysed by nicotinate-nucleotide adenylyltransferase: RIEPE_0085.
- Deamino-NAD+ => NAD+. ATP + Deamino-NAD+ + L-Glutamine + H2O <=> AMP + Diphosphate + NAD+ + L-Glutamate (R00257, EC 6.3.5.1). Catalysed by NAD+ synthase (glutamine-hydrolysing): RIEPE_0330.
- 7,8-Dihydroneopterin => 6-(Hydroxymethyl)-7,8-dihydropterin. 7,8-Dihydroneopterin <=> Glycolaldehyde + 6-(Hydroxymethyl)-7,8-dihydropterin (R03504, EC 4.1.2.25). Catalysed by 7,8-dihydroneopterin aldolase/epimerase/oxygenase: folB1 (RIEPE_0582), folB2 (RIEPE_0592).
- 6-(Hydroxymethyl)-7,8-dihydropterin => Dihydropteroate. 6-(Hydroxymethyl)-7,8-dihydropterin + 4-Aminobenzoate <=> Dihydropteroate + H2O (R03066, EC 2.5.1.15). Catalysed by dihydropteroate synthase: folP (RIEPE_0275).
- 6-Hydroxymethyl-7,8-dihydropterin diphosphate => Dihydropteroate. 6-Hydroxymethyl-7,8-dihydropterin diphosphate + 4-Aminobenzoate <=> Diphosphate + Dihydropteroate (R03067, EC 2.5.1.15). Catalysed by dihydropteroate synthase: folP.
- Dihydropteroate => Dihydrofolate. ATP + Dihydropteroate + L-Glutamate <=> ADP + Orthophosphate + Dihydrofolate (R02237, EC 6.3.2.12, 6.3.2.17). Catalysed by dihydrofolate synthase / folylpolyglutamate synthase: folC (RIEPE_0507).
- Dihydrofolate <=> Tetrahydrofolate. Tetrahydrofolate + NAD+ <=> Dihydrofolate + NADH + H+ (R00936, EC 1.5.1.3). Catalysed by dihydrofolate reductase: folA (RIEPE_0377).
- Dihydrofolate <=> Tetrahydrofolate. Tetrahydrofolate + NADP+ <=> Dihydrofolate + NADPH + H+ (R00939, EC 1.5.1.3). Catalysed by dihydrofolate reductase: folA.
- 8-Amino-7-(carboxyamino)nonanoate => Dethiobiotin. 8-Amino-7-(carboxyamino)nonanoate + ATP <=> Dethiobiotin + ADP + Orthophosphate (R12934, EC 6.3.3.3). Catalysed by dethiobiotin synthetase: bioD.
- Chorismate => 4-Amino-4-deoxychorismate. Chorismate + L-Glutamine <=> 4-Amino-4-deoxychorismate + L-Glutamate (R01716, EC 2.6.1.85). Catalysed by para-aminobenzoate synthetase component II: pabA (RIEPE_0066); para-aminobenzoate synthetase component I: pabB (RIEPE_0103).
- 4-Amino-4-deoxychorismate => 4-Aminobenzoate. 4-Amino-4-deoxychorismate <=> 4-Aminobenzoate + Pyruvate (R05553, EC 4.1.3.38). Catalysed by 4-amino-4-deoxychorismate lyase: RIEPE_0398.
- Heme => Heme O. Heme + H2O + trans,trans-Farnesyl diphosphate <=> Heme O + Diphosphate (R07411, EC 2.5.1.141). Catalysed by heme o synthase: RIEPE_0170.
- GTP => 7,8-Dihydroneopterin 3'-triphosphate. GTP + H2O <=> 7,8-Dihydroneopterin 3'-triphosphate + Formate (R00424, EC 3.5.4.16). Catalysed by GTP cyclohydrolase IA: RIEPE_0570.
- NAD+ => NADP+. ATP + NAD+ <=> ADP + NADP+ (R00104, EC 2.7.1.23). Catalysed by NAD+ kinase: RIEPE_0319.
- Dihydrofolate <=> Folate. Dihydrofolate + NAD+ <=> Folate + NADH + H+ (R02235, EC 1.5.1.3). Catalysed by dihydrofolate reductase: folA.
- Folate => Tetrahydrofolate. Tetrahydrofolate + 2 NAD+ <=> Folate + 2 NADH + 2 H+ (R00937, EC 1.5.1.3). Catalysed by dihydrofolate reductase: folA.
- Tetrahydrofolate <=> THF-L-glutamate. ATP + Tetrahydrofolate + L-Glutamate <=> ADP + Orthophosphate + THF-L-glutamate (R00942, EC 6.3.2.17). Catalysed by dihydrofolate synthase / folylpolyglutamate synthase: folC.
- Folate => Tetrahydrofolate. Tetrahydrofolate + 2 NADP+ <=> Folate + 2 NADPH + 2 H+ (R00940, EC 1.5.1.3). Catalysed by dihydrofolate reductase: folA.
- Dihydrofolate <=> Folate. Dihydrofolate + NADP+ <=> Folate + NADPH + H+ (R02236, EC 1.5.1.3). Catalysed by dihydrofolate reductase: folA.
- Enzyme N6-(dihydrolipoyl)lysine <=> Enzyme N6-(lipoyl)lysine. Enzyme N6-(dihydrolipoyl)lysine + NAD+ <=> Enzyme N6-(lipoyl)lysine + NADH + H+ (R07618, EC 1.8.1.4). Catalysed by dihydrolipoyl dehydrogenase: lpdA (RIEPE_0116).
- L-Methionine => S-Adenosyl-L-methionine. Orthophosphate + Diphosphate + S-Adenosyl-L-methionine <=> ATP + L-Methionine + H2O (R00177, EC 2.5.1.6). Catalysed by S-adenosylmethionine synthetase: metK (RIEPE_0490).
- Nicotinate => Nicotinate D-ribonucleotide. Nicotinate D-ribonucleotide + Diphosphate + ADP + Orthophosphate <=> Nicotinate + 5-Phospho-alpha-D-ribose 1-diphosphate + ATP + H2O + H+ (R01724, EC 6.3.4.21). Catalysed by nicotinate phosphoribosyltransferase: pncB (RIEPE_0200).
- 7,8-Dihydrobiopterin => Tetrahydrobiopterin. Tetrahydrobiopterin + NADP+ <=> 7,8-Dihydrobiopterin + NADPH + H+ (R11765, EC 1.5.1.3). Catalysed by dihydrofolate reductase: folA.
- THF-polyglutamate <=> THF-polyglutamate. ATP + THF-polyglutamate(n) + L-Glutamate <=> ADP + Orthophosphate + THF-polyglutamate(n+1) (R04241, EC 6.3.2.17). Catalysed by dihydrofolate synthase / folylpolyglutamate synthase: folC.

Other genes on the map
- folK (RIEPE_0206): 2-amino-4-hydroxy-6-hydroxymethyldihydropteridine pyrophosphokinase [K00950; EC 2.7.6.3]

The pathway described above: Biosynthesis of cofactors - Candidatus Riesia pediculicola
KEGG pathway rip01240
Class: Pathway map

Modules complete in this genome
- Glutathione biosynthesis, glutamate => glutathione (M00118)
- Coenzyme A biosynthesis, pantothenate => CoA (M00120)
- Biotin biosynthesis, pimeloyl-ACP/CoA => biotin (M00123)
- Pimeloyl-ACP biosynthesis, BioC-BioH pathway, malonyl-ACP => pimeloyl-ACP (M00572)
- Lipoic acid biosynthesis, plants and bacteria, octanoyl-ACP => dihydrolipoyl-E2/H (M00881)
